Oxidative Phosphorylation in an organism or community that the file does not name
Subsystem of iEint (maureencarey/paradigm), a genome-scale metabolic model of an organism or community that the file does not name. It holds 8 reactions.
The model file names no subsystems; reactions are grouped by the subsystem or pathway that their identifiers have in BiGG, VMH, KEGG or MetaCyc, so a group may be only a fragment of its pathway.

- H+ + Nicotinamide adenine dinucleotide phosphate - reduced + Oxidized thioredoxin → Nicotinamide adenine dinucleotide phosphate + Reduced thioredoxin in the cytoplasm. Thioredoxin reductase (NADPH) (EC 1.8.1.9, 1.6.4.5), no gene assigned.
- Glycerol 3-phosphate + Menaquinone 8 → Dihydroxyacetone phosphate + Menaquinol 8 in the cytoplasm. Glycerol-3-phosphate dehydrogenase (menaquinone-8), no gene assigned.
- Glycerol 3-phosphate + Ubiquinone-8 → Dihydroxyacetone phosphate + Ubiquinol-8 in the cytoplasm. Glycerol-3-phosphate dehydrogenase (ubiquinone-8), no gene assigned.
- ATP [cytoplasm] + Calcium [extracellular] + H2O [cytoplasm] → ADP [cytoplasm] + Calcium [cytoplasm] + H+ [cytoplasm] + Phosphate [cytoplasm]. Calcium transport via ABC system (EC 3.6.3.8), no gene assigned.
- 2-Demethylmenaquinone 8 + Glycerol 3-phosphate → 2-Demethylmenaquinol 8 + Dihydroxyacetone phosphate in the cytoplasm. Glycerol-3-phosphate dehydrogenase (demethylmenaquinone-8) (EC 1.1.99.5), no gene assigned.
- ADP [cytoplasm] + 4 H+ [extracellular] + Phosphate [cytoplasm] → ATP [cytoplasm] + H2O [cytoplasm] + 3 H+ [cytoplasm]. ATP synthase (four protons for one ATP) (EC 3.6.3.14), no gene assigned.
- H2O + Diphosphate → 2 Phosphate in the cytoplasm. Inorganic diphosphatase (EC 3.6.1.1), no gene assigned.
- H2O + Diphosphate → 2 Phosphate in the cytoplasm. Inorganic pyrophosphatase (EC 3.6.1.1), no gene assigned.